Cardiolipin Biosynthesis CL(18:0/18:4(6Z,9Z,12Z,15Z)/18:1(9Z)/18:2(9Z,12Z)) (SMP0290232)

Organism: Mus musculus
Category: Metabolite Pathway / Metabolic

Description:
Cardiolipin (CL) is an important component of the inner mitochondrial membrane where it constitutes about 20% of the total lipid composition. It is essential for the optimal function of numerous enzymes that are involved in mitochondrial energy metabolism (Wikipedia). Cardiolipin biosynthesis occurs mainly in the mitochondria, but there also exists an alternative synthesis route for CDP-diacylglycerol that takes place in the endoplasmic reticulum. This second route may supplement this pathway. All membrane-localized enzymes are coloured dark green in the image. First, dihydroxyacetone phosphate (or glycerone phosphate) from glycolysis is used by the cytosolic enzyme glycerol-3-phosphate dehydrogenase [NAD(+)] to synthesize sn-glycerol 3-phosphate. Second, the mitochondrial outer membrane enzyme glycerol-3-phosphate acyltransferase esterifies an acyl-group to the sn-1 position of sn-glycerol 3-phosphate to form 1-acyl-sn-glycerol 3-phosphate (lysophosphatidic acid or LPA). Third, the enzyme 1-acyl-sn-glycerol-3-phosphate acyltransferase converts LPA into phosphatidic acid (PA or 1,2-diacyl-sn-glycerol 3-phosphate) by esterifying an acyl-group to the sn-2 position of the glycerol backbone. PA is then transferred to the inner mitochondrial membrane to continue cardiolipin synthesis. Fourth, magnesium-dependent phosphatidate cytidylyltransferase catalyzes the conversion of PA into CDP-diacylglycerol. Fifth, CDP-diacylglycerol--glycerol-3-phosphate 3-phosphatidyltransferase synthesizes phosphatidylglycerophosphate (PGP). Sixth, phosphatidylglycerophosphatase and protein-tyrosine phosphatase dephosphorylates PGP to form phosphatidylglycerol (PG). Last, cardiolipin synthase catalyzes the synthesis of cardiolipin by transferring a phosphatidyl group from a second CDP-diacylglycerol to PG. It requires a divalent metal cation cofactor.

References:
PMID 3027100, PMID 3755721, PMID 3015943, PMID 1721057, PMID 16682971, PMID 16141072